Path2Models BMID000000141948: Glycerolipid metabolism
Organism: Methylovorus sp. (strain SIP3-4)
7 reactions and 15 genes.
The model assigns no subsystems; reactions are grouped by the KEGG pathway of their KEGG reaction, so a group may be only a fragment of its pathway. Arrows are two-way because the pipeline did not curate directions.

- H(+) + ADP + glycerone phosphate <=> ATP + glycerone in the intracellular. ATP:glycerone phosphotransferase (EC 2.7.1.29), encoded by Msip34_1139 or Msip34_1140 or MetaCyc_GHXQ_1170_MONOMER or MetaCyc_GHXQ_1169_MONOMER.
- H(+) + NADH(2-) + glycerone <=> NAD(+) + alditol in the intracellular. glycerol:NAD+ 2-oxidoreductase (EC 1.1.1.1, 1.1.1.14, 1.1.1.287, 1.1.1.6, 1.1.99.22), no gene assigned.
- H2O + D-glyceraldehyde + NAD(+) <=> 2 H(+) + NADH(2-) + D-glycerate in the intracellular. D-Glyceraldehyde:NAD+ oxidoreductase (EC 1.2.1.3), encoded by Msip34_1176 or MetaCyc_GHXQ_1350_MONOMER or MetaCyc_GHXQ_1207_MONOMER.
- a 1,2-diacylglycerol-3-phosphate + CoA <=> 1-acyl-sn-glycerol 3-phosphate + acyl-CoA in the intracellular. acyl-CoA:1-acyl-sn-glycerol-3-phosphate 2-O-acyltransferase (EC 2.3.1.51), encoded by Msip34_2129 or Msip34_2271.
- CoA + 1-acyl-sn-glycerol 3-phosphate <=> acyl-CoA + sn-glycerol 3-phosphate(2-) in the intracellular. acyl-CoA:sn-glycerol-3-phosphate 1-O-acyltransferase (EC 2.3.1.15), encoded by Msip34_1389 or Msip34_2385 or MetaCyc_GHXQ_1425_MONOMER.
- H(+) + a 1,2-diacylglycerol-3-phosphate + ADP <=> ATP + 1,2-diacyl-sn-glycerol in the intracellular. ATP:1,2-diacylglycerol 3-phosphotransferase (EC 2.7.1.107), encoded by Msip34_1866 or MetaCyc_GHXQ_1909_MONOMER or MetaCyc_GHXQ_2490_MONOMER.
- 1,2-diacyl-sn-glycerol + phosphate <=> a 1,2-diacylglycerol-3-phosphate + H2O in the intracellular. 1,2-diacyl-sn-glycerol 3-phosphate phosphohydrolase (EC 3.1.3.4, 3.1.3.81), encoded by Msip34_1866.

Genes: Msip34_2129, Msip34_2271, Msip34_1389, Msip34_2385, MetaCyc_GHXQ_1425_MONOMER, Msip34_1139, Msip34_1140, MetaCyc_GHXQ_1170_MONOMER, MetaCyc_GHXQ_1169_MONOMER, Msip34_1176, MetaCyc_GHXQ_1350_MONOMER, MetaCyc_GHXQ_1207_MONOMER, Msip34_1866, MetaCyc_GHXQ_1909_MONOMER, MetaCyc_GHXQ_2490_MONOMER